# beta-Alanine metabolism - Bacillus cereus AH187
KEGG pathway bcr00410
Organism: Bacillus cereus AH187 (Prokaryotes > Bacteria > Bacilli > Bacillus)
The steps and any description are KEGG's general ones. This genome's genes are matched to them by orthology.
Only part of this genome's gene assignments is listed here.
Class: Metabolism > Metabolism of other amino acids

[Reactions]
* Propanoyl-CoA <=> Propenoyl-CoA. Electron-transferring flavoprotein + Propanoyl-CoA <=> Reduced electron-transferring flavoprotein + Propenoyl-CoA (R04432, EC 1.3.8.1). Catalysed by butyryl-CoA dehydrogenase: BCAH187_A5519.
* 3-Oxopropanoate => Acetyl-CoA. 3-Oxopropanoate + CoA + NAD+ <=> Acetyl-CoA + CO2 + NADH + H+ (R00705, EC 1.2.1.18, 1.2.1.27). Catalysed by malonate-semialdehyde dehydrogenase (acetylating) / methylmalonate-semialdehyde dehydrogenase: mmsA1 (BCAH187_A2455).
* 3-Oxopropanoate => Acetyl-CoA. 3-Oxopropanoate + CoA + NADP+ <=> Acetyl-CoA + CO2 + NADPH + H+ (R00706, EC 1.2.1.18). Catalysed by malonate-semialdehyde dehydrogenase (acetylating) / methylmalonate-semialdehyde dehydrogenase: mmsA1.
* beta-Alanine <=> 3-Oxopropanoate. beta-Alanine + 2-Oxoglutarate <=> 3-Oxopropanoate + L-Glutamate (R00908, EC 2.6.1.19). Catalysed by 4-aminobutyrate aminotransferase / (S)-3-amino-2-methylpropionate transaminase / 5-aminovalerate transaminase: gabT (BCAH187_A0399).
* beta-Alanine => Pantothenate. ATP + (R)-Pantoate + beta-Alanine <=> AMP + Diphosphate + Pantothenate (R02473, EC 6.3.2.1). Catalysed by pantoate--beta-alanine ligase: panC (BCAH187_A1707).
* L-Aspartate => beta-Alanine. L-Aspartate <=> beta-Alanine + CO2 (R00489, EC 4.1.1.11). Catalysed by aspartate 1-decarboxylase: panD (BCAH187_A1708).
* 3-Aminopropanal => beta-Alanine. 3-Aminopropanal + NAD+ + H2O <=> beta-Alanine + NADH + H+ (R00904, EC 1.2.1.3). Catalysed by aldehyde dehydrogenase (NAD+): BCAH187_A1438, BCAH187_A2882, BCAH187_A3572, BCAH187_A3579.
* 4-Aminobutyraldehyde => 4-Aminobutanoate. 4-Aminobutyraldehyde + NAD+ + H2O <=> 4-Aminobutanoate + NADH + H+ (R02549, EC 1.2.1.3). Catalysed by aldehyde dehydrogenase (NAD+): BCAH187_A1438, BCAH187_A2882, BCAH187_A3572, BCAH187_A3579.
